Pyrimidine metabolism in Wolinella succinogenes (strain ATCC 29543 / DSM 1740 / LMG 7466 / NCTC 11488 / FDC 602W)
Subsystem of Path2Models BMID000000141982, a genome-scale metabolic model of Wolinella succinogenes (strain ATCC 29543 / DSM 1740 / LMG 7466 / NCTC 11488 / FDC 602W). It holds 41 reactions and 36 genes.
The model assigns no subsystems; reactions are grouped by the KEGG pathway of their KEGG reaction, so a group may be only a fragment of its pathway. Arrows are two-way because the pipeline did not curate directions.

- UDP + ADP <=> ATP + UMP(2-) in the intracellular. ATP:UMP phosphotransferase (EC 2.7.4.14, 2.7.4.22, 2.7.4.25, 2.7.4.4), encoded by WS0238.
- uracil + 5-phosphoribosyl diphosphate <=> diphosphate(3-) + UMP(2-) in the intracellular. UMP:diphosphate phospho-alpha-D-ribosyltransferase (EC 2.4.2.9), encoded by WS1653.
- orotate + 5-phosphoribosyl diphosphate <=> diphosphate(3-) + orotidine 5'-phosphate(3-) in the intracellular. Orotidine-5'-phosphate:diphosphate phospho-alpha-D-ribosyl-transferase (EC 2.4.2.10), encoded by WS0315.
- H(+) + orotidine 5'-phosphate(3-) <=> CO(2) + UMP(2-) in the intracellular. orotidine-5'-phosphate carboxy-lyase (UMP-forming) (EC 4.1.1.23), encoded by WS0297.
- H2O + UMP(2-) <=> uridine + phosphate in the intracellular. Uridine 5'-monophosphate phosphohydrolase (EC 3.1.3.1, 3.1.3.2, 3.1.3.25, 3.1.3.31, 3.1.3.5, 3.1.4.16), encoded by WS1678.
- H(+) + diphosphate(3-) + UMP(2-) <=> UTP (3-) + H2O in the intracellular. Uridine triphosphate pyrophosphohydrolase (EC 3.1.3.31, 3.1.4.1, 3.6.1.19, 3.6.1.23, 3.6.1.8, 3.6.1.9), encoded by WS1795.
- diphosphate(3-) + A 3'-phosphopolynucleotide <=> UTP (3-) + A 3'-phosphopolynucleotide in the intracellular. UTP:RNA uridylyltransferase (EC 2.7.7.48, 2.7.7.52, 2.7.7.6), encoded by WS0239 or WS0467 or WS1692.
- UDP + A 3'-phosphopolynucleotide <=> A 3'-phosphopolynucleotide + phosphate in the intracellular. polyribonucleotide:phosphate uridylyltransferase (EC 2.7.7.8), encoded by WS0899.
- A 3'-phosphopolynucleotide + CTP(3-) <=> diphosphate(3-) + A 3'-phosphopolynucleotide in the intracellular. CTP:RNA cytidylyltransferase (DNA-directed) (EC 2.7.7.48, 2.7.7.6), encoded by WS0239 or WS0467 or WS1692.
- CDP + A 3'-phosphopolynucleotide <=> A 3'-phosphopolynucleotide + phosphate in the intracellular. polyribonucleotide:phosphate cytidylyltransferase (EC 2.7.7.8), encoded by WS0899.
- diphosphate(3-) + DNA <=> dCTP(3-) + DNA in the intracellular. Deoxycytidine triphosphate:DNA deoxynucleotidyltransferase (DNA-directed) (EC 2.7.7.7), encoded by WS0001 or WS0221 or WS0430 or WS0596 or WS1731 or WS1874 or WS1983 or WS2096.
- thioredoxin + CTP(3-) <=> thioredoxin disulfide + H2O + dCTP(3-) in the intracellular. 2'-Deoxyuridine 5'-triphosphate:oxydized-thioredoxin 2'-oxidoreductase (EC 1.17.4.2), encoded by WS0684.
- H(+) + ATP + dCDP <=> dCTP(3-) + ADP in the intracellular. ATP:dCDP phosphotransferase (EC 2.7.4.6), encoded by WS1991.
- H(+) + H2O + dCTP(3-) <=> NH4(+) + dUTP(3-) in the intracellular. dCTP aminohydrolase (EC 3.5.4.13, 3.5.4.14), encoded by WS1071.
- thioredoxin disulfide + H2O + dUTP(3-) <=> UTP (3-) + thioredoxin in the intracellular. 2'-Deoxyuridine 5'-triphosphate:oxydized-thioredoxin 2'-oxidoreductase (EC 1.17.4.2), encoded by WS0684.
- thioredoxin + UDP <=> thioredoxin disulfide + H2O + dUDP in the intracellular. 2'-Deoxyuridine 5'-diphosphate:oxidized-thioredoxin 2'-oxidoreductase (EC 1.17.4.1), encoded by WS0420 or WS1764.
- H(+) + ATP + dUDP <=> dUTP(3-) + ADP in the intracellular. ATP:dUDP phosphotransferase (EC 2.7.4.6), encoded by WS1991.
- H2O + dUTP(3-) <=> H(+) + diphosphate(3-) + dUMP in the intracellular. dUTP nucleotidohydrolase (EC 3.6.1.19, 3.6.1.23), encoded by WS0800 or WS1795.
- H(+) + (6R)-5,10-methylenetetrahydrofolate + dUMP + NADPH <=> dTMP + NADP(+) + (6S)-5,6,7,8-tetrahydrofolate in the intracellular. 5,10-methylenetetrahydrofolate,NADPH:dUMP C-methyltransferase (EC 2.1.1.148), encoded by WS2228.
- dTDP + ADP <=> dTMP + ATP in the intracellular. ATP:dTMP phosphotransferase (EC 2.7.4.12, 2.7.4.9), encoded by WS0613.
- H2O + dTMP <=> thymidine + phosphate in the intracellular. Thymidylate 5'-phosphohydrolase (EC 3.1.3.35, 3.1.3.5), encoded by WS1678.
- H(+) + thioredoxin disulfide + NADPH <=> thioredoxin + NADP(+) in the intracellular. NADPH:oxidized-thioredoxin oxidoreductase (EC 1.6.4.5, 1.8.1.9), encoded by WS0327 or WS0454.
- thioredoxin + CDP <=> thioredoxin disulfide + H2O + dCDP in the intracellular. 2'-Deoxycytidine diphosphate:oxidized-thioredoxin 2'-oxidoreductase (EC 1.17.4.1), encoded by WS0420 or WS1764.
- dUDP + ADP <=> dUMP + ATP in the intracellular. ATP:dUMP phosphotransferase (EC 2.7.4.14, 2.7.4.22, 2.7.4.25, 2.7.4.4, 2.7.4.9, 2.7.4.-), encoded by WS0613.
- diphosphate(3-) + DNA <=> dTTP(3-) + DNA in the intracellular. deoxythymidine triphosphate:DNA deoxynucleotidyltransferase (DNA-directed) (EC 2.7.7.7), encoded by WS0001 or WS0221 or WS0430 or WS0596 or WS1731 or WS1874 or WS1983 or WS2096.
- H(+) + dTDP + ATP <=> dTTP(3-) + ADP in the intracellular. ATP:dTDP phosphotransferase (EC 2.7.4.6), encoded by WS1991.
- H(+) + UDP + ATP <=> UTP (3-) + ADP in the intracellular. ATP:UDP phosphotransferase (EC 2.7.4.6), encoded by WS1991.
- H(+) + H2O + CTP(3-) <=> UTP (3-) + NH4(+) in the intracellular. CTP aminohydrolase (EC 3.5.4.13), encoded by WS1071.
- 2 H(+) + CTP(3-) + ADP + phosphate <=> UTP (3-) + NH4(+) + ATP in the intracellular. UTP:ammonia ligase (ADP-forming) (EC 6.3.4.2), encoded by WS0224.
- H(+) + H2O + cytosine <=> NH4(+) + uracil in the intracellular. Cytosine aminohydrolase (EC 3.5.4.1), encoded by WS1357.
- H(+) + H2O + 5-methylcytosine <=> NH4(+) + thymine in the intracellular. 5-Methylcytosine aminohydrolase (EC 3.5.4.1), encoded by WS1357.
- 2 H(+) + CTP(3-) + ADP + L-glutamate + phosphate <=> UTP (3-) + H2O + ATP + L-glutamine zwitterion in the intracellular. UTP:L-glutamine amido-ligase (ADP-forming) (EC 6.3.4.2), encoded by WS0224.
- H2O + 2 ATP + L-glutamine zwitterion + bicarbonate <=> 2 H(+) + carbamoyl phosphate(2-) + 2 ADP + L-glutamate + phosphate in the intracellular. hydrogen-carbonate:L-glutamine amido-ligase (ADP-forming, carbamate-phosphorylating) (EC 6.3.5.5), encoded by WS2050 or WS2147.
- H(+) + N-carbamoyl-L-aspartate(2-) + phosphate <=> carbamoyl phosphate(2-) + L-aspartate(1-) in the intracellular. carbamoyl-phosphate:L-aspartate carbamoyltransferase (EC 2.1.3.2), encoded by WS0580.
- orotate + succinate(2-) <=> (S)-dihydroorotate + fumarate(2-) in the intracellular. (S)-dihydroorotate:fumarate oxidoreductase (EC 1.3.98.1), encoded by WS2219.
- H2O + (S)-dihydroorotate <=> H(+) + N-carbamoyl-L-aspartate(2-) in the intracellular. (S)-dihydroorotate amidohydrolase (EC 3.5.2.3), encoded by WS1479 or WS2002.
- orotate + a quinol <=> a quinone + (S)-dihydroorotate in the intracellular. (S)-dihydroorotate:quinone oxidoreductase (EC 1.3.5.2), encoded by WS2219.
- H(+) + NADH(2-) + orotate <=> (S)-dihydroorotate + NAD(+) in the intracellular. (S)-dihydroorotate:NAD+ oxidoreductase (EC 1.3.1.14, 1.3.3.2, 1.3.99.11), encoded by WS2219.
- H(+) + CDP + ATP <=> CTP(3-) + ADP in the intracellular. ATP:CDP phosphotransferase (EC 2.7.4.3, 2.7.4.6), encoded by WS1991.
- H2O + CMP <=> cytidine + phosphate in the intracellular. Cytidine-5'-monophosphate phosphohydrolase (EC 3.1.3.1, 3.1.3.2, 3.1.3.5), encoded by WS1678.
- H2O + dCMP(2-) <=> 2'-deoxycytidine + phosphate in the intracellular. 2'-Deoxycytidine 5'-monophosphate phosphohydrolase (EC 3.1.3.-, 3.1.3.5), encoded by WS1678.

Genes: WS0420, WS1764, WS0238, WS2228, WS2050, WS2147, WS0580, WS1479, WS2002, WS2219, WS0315, WS0899, WS0239, WS0467, WS1692, WS1991, WS1071, WS0224, WS1653, WS1678, WS1357, WS0327, WS0454, WS0684, WS0001, WS0221, WS0430, WS0596, WS1731, WS1874, WS1983, WS2096, WS0800, WS1795, WS0613, WS0297